One subsystem of AGORA2 Salmonella enterica subsp enterica serovar Heidelberg str 41563, a genome-scale metabolic model of Salmonella enterica subsp enterica serovar Heidelberg str 41563, version 2.01: 131 reactions and 12 genes.

1. 2-methylpropionyl-ACPmalonyl-[acyl-carrier-protein] C-acyltransferase (decarboxylating), EC 2.3.1.41
   2-methylpropionyl-ACP,isobutyryl-ACP + H+ + Malonyl-[acyl-carrier protein] -> 4-methyl-3-oxo-pentanoyl-ACP + acyl carrier protein + CO2  (cytosol)
   Genes: SEEH1563_RS45985 and SEEH1563_RS45965

2. 4-methyl-3-oxo-pentanoyl-ACPNADP+ oxidoreductase, EC 1.1.1.100
   4-methyl-3-oxo-pentanoyl-ACP + H+ + NADPH <-> 4-methyl-3-hydroxy-pentanoyl-ACP + NADP+  (cytosol)
   Genes: SEEH1563_RS45975 or SEEH1563_RS43055

3. 3-methylbutanoyl-ACPmalonyl-[acyl-carrier-protein] C-acyltransferase (decarboxylating), EC 2.3.1.41
   3-methylbutanoyl-ACP,isovaleryl-ACP + H+ + Malonyl-[acyl-carrier protein] -> 5-methyl-3-oxo-hexanoyl-ACP + acyl carrier protein + CO2  (cytosol)
   Genes: SEEH1563_RS45965 and SEEH1563_RS45985

4. 5-methyl-3-oxo-hexanoyl-ACPNADP+ oxidoreductase, EC 1.1.1.100
   5-methyl-3-oxo-hexanoyl-ACP + H+ + NADPH <-> 5-methyl-3-hydroxy-hexanoyl-ACP + NADP+  (cytosol)
   Genes: SEEH1563_RS45975 or SEEH1563_RS43055

5. 5-methyl-3-hydroxy-hexanoyl-ACP hydro-lyase, EC 4.2.1.59
   5-methyl-3-hydroxy-hexanoyl-ACP -> 5-methyl-trans-hex-2-enoyl-ACP + H2O  (cytosol)

6. 5-methyl-trans-hex-2-enoyl-ACPNAD+ oxidoreductase (A-specific), EC 1.3.1.9
   5-methyl-trans-hex-2-enoyl-ACP + H+ + NADH -> 5-methyl-hexanoyl-ACP + NAD+  (cytosol)
   Genes: SEEH1563_RS26410

7. 5-methyl-hexanoyl-ACPmalonyl-[acyl-carrier-protein] C-acyltransferase (decarboxylating), EC 2.3.1.41
   5-methyl-hexanoyl-ACP + H+ + Malonyl-[acyl-carrier protein] -> 7-methyl-3-oxo-octanoyl-ACP + acyl carrier protein + CO2  (cytosol)
   Genes: SEEH1563_RS45985 and SEEH1563_RS45965

8. 7-methyl-3-oxo-octanoyl-ACPNADP+ oxidoreductase, EC 1.1.1.100
   7-methyl-3-oxo-octanoyl-ACP + H+ + NADPH <-> 7-methyl-3-hydroxy-octanoyl-ACP + NADP+  (cytosol)
   Genes: SEEH1563_RS43055 or SEEH1563_RS45975

9. 7-methyl-3-hydroxy-octanoyl-ACP hydro-lyase, EC 4.2.1.59
   7-methyl-3-hydroxy-octanoyl-ACP -> 7-methyl-trans-oct-2-enoyl-ACP + H2O  (cytosol)

10. 7-methyl-trans-oct-2-enoyl-ACPNAD+ oxidoreductase (A-specific), EC 1.3.1.9
   7-methyl-trans-oct-2-enoyl-ACP + H+ + NADH -> 7-methyl-octanoyl-ACP + NAD+  (cytosol)
   Genes: SEEH1563_RS26410

11. 7-methyl-octanoyl-ACPmalonyl-[acyl-carrier-protein] C-acyltransferase (decarboxylating), EC 2.3.1.41
   7-methyl-octanoyl-ACP + H+ + Malonyl-[acyl-carrier protein] -> 9-methyl-3-oxo-decanoyl-ACP + acyl carrier protein + CO2  (cytosol)
   Genes: SEEH1563_RS45985 and SEEH1563_RS45965

12. 9-methyl-3-oxo-decanoyl-ACPNADP+ oxidoreductase, EC 1.1.1.100
   9-methyl-3-oxo-decanoyl-ACP + H+ + NADPH <-> 9-methyl-3-hydroxy-decanoyl-ACP + NADP+  (cytosol)
   Genes: SEEH1563_RS43055 or SEEH1563_RS45975

13. 9-methyl-3-hydroxy-decanoyl-ACP hydro-lyase, EC 4.2.1.59
   9-methyl-3-hydroxy-decanoyl-ACP -> 9-methyl-trans-dec-2-enoyl-ACP + H2O  (cytosol)

14. 9-methyl-trans-dec-2-enoyl-ACPNAD+ oxidoreductase (A-specific), EC 1.3.1.9
   9-methyl-trans-dec-2-enoyl-ACP + H+ + NADH -> 9-methyl-decanoyl-ACP + NAD+  (cytosol)
   Genes: SEEH1563_RS26410

15. 9-methyl-decanoyl-ACPmalonyl-[acyl-carrier-protein] C-acyltransferase (decarboxylating), EC 2.3.1.41
   9-methyl-decanoyl-ACP + H+ + Malonyl-[acyl-carrier protein] -> 11-methyl-3-oxo-dodecanoyl-ACP + acyl carrier protein + CO2  (cytosol)
   Genes: SEEH1563_RS45965 and SEEH1563_RS45985

16. 11-methyl-3-oxo-dodecanoyl-ACPNADP+ oxidoreductase, EC 1.1.1.100
   11-methyl-3-oxo-dodecanoyl-ACP + H+ + NADPH <-> 11-methyl-3-hydroxy-dodecanoyl-ACP + NADP+  (cytosol)
   Genes: SEEH1563_RS43055 or SEEH1563_RS45975

17. 11-methyl-3-hydroxy-dodecanoyl-ACP hydro-lyase, EC 4.2.1.59
   11-methyl-3-hydroxy-dodecanoyl-ACP -> 11-methyl-trans-dodec-2-enoyl-ACP + H2O  (cytosol)

18. 11-methyl-trans-dodec-2-enoyl-ACPNAD+ oxidoreductase (A-specific), EC 1.3.1.9
   11-methyl-trans-dodec-2-enoyl-ACP + H+ + NADH -> 11-methyl-dodecanoyl-ACP + NAD+  (cytosol)
   Genes: SEEH1563_RS26410

19. 11-methyl-dodecanoyl-ACPmalonyl-[acyl-carrier-protein] C-acyltransferase (decarboxylating), EC 2.3.1.41
   11-methyl-dodecanoyl-ACP + H+ + Malonyl-[acyl-carrier protein] -> 13-methyl-3-oxo-tetra-decanoyl-ACP + acyl carrier protein + CO2  (cytosol)
   Genes: SEEH1563_RS45985 and SEEH1563_RS45965

20. 13-methyl-3-oxo-tetra-decanoyl-ACPNADP+ oxidoreductase, EC 1.1.1.100
   13-methyl-3-oxo-tetra-decanoyl-ACP + H+ + NADPH <-> 13-methyl-3-hydroxy-tetra-decanoyl-ACP + NADP+  (cytosol)
   Genes: SEEH1563_RS43055 or SEEH1563_RS45975

21. 13-methyl-3-hydroxy-tetra-decanoyl-ACP hydro-lyase, EC 4.2.1.59
   13-methyl-3-hydroxy-tetra-decanoyl-ACP -> 13-methyl-trans-tetra-dec-2-enoyl-ACP + H2O  (cytosol)

22. 13-methyl-trans-tetra-dec-2-enoyl-ACPNAD+ oxidoreductase (A-specific), EC 1.3.1.9
   13-methyl-trans-tetra-dec-2-enoyl-ACP + H+ + NADH -> 13-methyl-tetra-decanoyl-ACP + NAD+  (cytosol)
   Genes: SEEH1563_RS26410

23. 13-methyl-tetra-decanoyl-ACPmalonyl-[acyl-carrier-protein] C-acyltransferase (decarboxylating), EC 2.3.1.41
   13-methyl-tetra-decanoyl-ACP + H+ + Malonyl-[acyl-carrier protein] -> 15-methyl-3-oxo-hexa-decanoyl-ACP + acyl carrier protein + CO2  (cytosol)
   Genes: SEEH1563_RS45985 and SEEH1563_RS45965

24. 15-methyl-3-oxo-hexa-decanoyl-ACPNADP+ oxidoreductase, EC 1.1.1.100
   15-methyl-3-oxo-hexa-decanoyl-ACP + H+ + NADPH <-> 15-methyl-3-hydroxy-hexa-decanoyl-ACP + NADP+  (cytosol)
   Genes: SEEH1563_RS45975 or SEEH1563_RS43055

25. 15-methyl-3-hydroxy-hexa-decanoyl-ACP hydro-lyase, EC 4.2.1.59
   15-methyl-3-hydroxy-hexa-decanoyl-ACP -> 15-methyl-trans-hexa-dec-2-enoyl-ACP + H2O  (cytosol)

26. 15-methyl-trans-hexa-dec-2-enoyl-ACPNAD+ oxidoreductase (A-specific), EC 1.3.1.9
   15-methyl-trans-hexa-dec-2-enoyl-ACP + H+ + NADH -> 15-methyl-hexa-decanoyl-ACP + NAD+  (cytosol)
   Genes: SEEH1563_RS26410

27. 4-methyl-3-oxo-hexanoyl-ACPmalonyl-[acyl-carrier-protein] C-acyltransferase (decarboxylating), EC 2.3.1.41
   2-methylbutanoyl-ACP,2-methylbutyryl-ACP + H+ + Malonyl-[acyl-carrier protein] -> 4-methyl-3-oxo-hexanoyl-ACP + acyl carrier protein + CO2  (cytosol)
   Genes: SEEH1563_RS45985 and SEEH1563_RS45965

28. 4-methyl-3-oxo-hexanoyl-ACPNADP+ oxidoreductase, EC 1.1.1.100
   4-methyl-3-oxo-hexanoyl-ACP + H+ + NADPH <-> 4-methyl-3-hydroxy-hexanoyl-ACP + NADP+  (cytosol)
   Genes: SEEH1563_RS45975 or SEEH1563_RS43055

29. 4-methyl-3-hydroxy-hexanoyl-ACP hydro-lyase, EC 4.2.1.59
   4-methyl-3-hydroxy-hexanoyl-ACP -> 4-methyl-trans-hex-2-enoyl-ACP + H2O  (cytosol)

30. 4-methyl-trans-hex-2-enoyl-ACPNAD+ oxidoreductase (A-specific), EC 1.3.1.9
   4-methyl-trans-hex-2-enoyl-ACP + H+ + NADH -> 4-methyl-hexanoyl-ACP + NAD+  (cytosol)
   Genes: SEEH1563_RS26410

31. 4-methyl-hexanoyl-ACPmalonyl-[acyl-carrier-protein] C-acyltransferase (decarboxylating), EC 2.3.1.41
   4-methyl-hexanoyl-ACP + H+ + Malonyl-[acyl-carrier protein] -> 6-methyl-3-oxo-octanoyl-ACP + acyl carrier protein + CO2  (cytosol)
   Genes: SEEH1563_RS45965 and SEEH1563_RS45985

32. 6-methyl-3-oxo-octanoyl-ACPNADP+ oxidoreductase, EC 1.1.1.100
   6-methyl-3-oxo-octanoyl-ACP + H+ + NADPH <-> 6-methyl-3-hydroxy-octanoyl-ACP + NADP+  (cytosol)
   Genes: SEEH1563_RS45975 or SEEH1563_RS43055

33. 6-methyl-3-hydroxy-octanoyl-ACP hydro-lyase, EC 4.2.1.59
   6-methyl-3-hydroxy-octanoyl-ACP -> 6-methyl-trans-oct-2-enoyl-ACP + H2O  (cytosol)

34. 6-methyl-trans-oct-2-enoyl-ACPNAD+ oxidoreductase (A-specific), EC 1.3.1.9
   6-methyl-trans-oct-2-enoyl-ACP + H+ + NADH -> 6-methyl-octanoyl-ACP + NAD+  (cytosol)
   Genes: SEEH1563_RS26410

35. 6-methyl-octanoyl-ACPmalonyl-[acyl-carrier-protein] C-acyltransferase (decarboxylating), EC 2.3.1.41
   6-methyl-octanoyl-ACP + H+ + Malonyl-[acyl-carrier protein] -> 8-methyl-3-oxo-decanoyl-ACP + acyl carrier protein + CO2  (cytosol)
   Genes: SEEH1563_RS45965 and SEEH1563_RS45985

36. 8-methyl-3-oxo-decanoyl-ACPNADP+ oxidoreductase, EC 1.1.1.100
   8-methyl-3-oxo-decanoyl-ACP + H+ + NADPH <-> 8-methyl-3-hydroxy-decanoyl-ACP + NADP+  (cytosol)
   Genes: SEEH1563_RS45975 or SEEH1563_RS43055

37. 8-methyl-3-hydroxy-decanoyl-ACP hydro-lyase, EC 4.2.1.59
   8-methyl-3-hydroxy-decanoyl-ACP -> 8-methyl-trans-dec-2-enoyl-ACP + H2O  (cytosol)

38. 8-methyl-trans-dec-2-enoyl-ACPNAD+ oxidoreductase (A-specific), EC 1.3.1.9
   8-methyl-trans-dec-2-enoyl-ACP + H+ + NADH -> 8-methyl-decanoyl-ACP + NAD+  (cytosol)
   Genes: SEEH1563_RS26410

39. 8-methyl-decanoyl-ACPmalonyl-[acyl-carrier-protein] C-acyltransferase (decarboxylating), EC 2.3.1.41
   8-methyl-decanoyl-ACP + H+ + Malonyl-[acyl-carrier protein] -> 10-methyl-3-oxo-dodecanoyl-ACP + acyl carrier protein + CO2  (cytosol)
   Genes: SEEH1563_RS45985 and SEEH1563_RS45965

40. 10-methyl-3-oxo-dodecanoyl-ACPNADP+ oxidoreductase, EC 1.1.1.100
   10-methyl-3-oxo-dodecanoyl-ACP + H+ + NADPH <-> 10-methyl-3-hydroxy-dodecanoyl-ACP + NADP+  (cytosol)
   Genes: SEEH1563_RS43055 or SEEH1563_RS45975

41. 10-methyl-3-hydroxy-dodecanoyl-ACP hydro-lyase, EC 4.2.1.59
   10-methyl-3-hydroxy-dodecanoyl-ACP -> 10-methyl-trans-dodec-2-enoyl-ACP + H2O  (cytosol)

42. 10-methyl-trans-dodec-2-enoyl-ACPNAD+ oxidoreductase (A-specific), EC 1.3.1.9
   10-methyl-trans-dodec-2-enoyl-ACP + H+ + NADH -> 10-methyl-dodecanoyl-ACP + NAD+  (cytosol)
   Genes: SEEH1563_RS26410

43. 10-methyl-dodecanoyl-ACPmalonyl-[acyl-carrier-protein] C-acyltransferase (decarboxylating), EC 2.3.1.41
   10-methyl-dodecanoyl-ACP + H+ + Malonyl-[acyl-carrier protein] -> 12-methyl-3-oxo-tetra-decanoyl-ACP + acyl carrier protein + CO2  (cytosol)
   Genes: SEEH1563_RS45965 and SEEH1563_RS45985

44. 12-methyl-3-oxo-tetra-decanoyl-ACPNADP+ oxidoreductase, EC 1.1.1.100
   12-methyl-3-oxo-tetra-decanoyl-ACP + H+ + NADPH <-> 12-methyl-3-hydroxy-tetra-decanoyl-ACP + NADP+  (cytosol)
   Genes: SEEH1563_RS43055 or SEEH1563_RS45975

45. 12-methyl-3-hydroxy-tetra-decanoyl-ACP hydro-lyase, EC 4.2.1.59
   12-methyl-3-hydroxy-tetra-decanoyl-ACP -> 12-methyl-trans-tetra-dec-2-enoyl-ACP + H2O  (cytosol)

46. 12-methyl-trans-tetra-dec-2-enoyl-ACPNAD+ oxidoreductase (A-specific), EC 1.3.1.9
   12-methyl-trans-tetra-dec-2-enoyl-ACP + H+ + NADH -> 12-methyl-tetra-decanoyl-ACP + NAD+  (cytosol)
   Genes: SEEH1563_RS26410

47. 12-methyl-tetra-decanoyl-ACPmalonyl-[acyl-carrier-protein] C-acyltransferase (decarboxylating), EC 2.3.1.41
   12-methyl-tetra-decanoyl-ACP + H+ + Malonyl-[acyl-carrier protein] -> 14-methyl-3-oxo-hexa-decanoyl-ACP + acyl carrier protein + CO2  (cytosol)
   Genes: SEEH1563_RS45985 and SEEH1563_RS45965

48. 14-methyl-3-oxo-hexa-decanoyl-ACPNADP+ oxidoreductase, EC 1.1.1.100
   14-methyl-3-oxo-hexa-decanoyl-ACP + H+ + NADPH <-> 14-methyl-3-hydroxy-hexa-decanoyl-ACP + NADP+  (cytosol)
   Genes: SEEH1563_RS43055 or SEEH1563_RS45975

49. 14-methyl-3-hydroxy-hexa-decanoyl-ACP hydro-lyase, EC 4.2.1.59
   14-methyl-3-hydroxy-hexa-decanoyl-ACP -> 14-methyl-trans-hexa-dec-2-enoyl-ACP + H2O  (cytosol)

50. 14-methyl-trans-hexa-dec-2-enoyl-ACPNAD+ oxidoreductase (A-specific), EC 1.3.1.9
   14-methyl-trans-hexa-dec-2-enoyl-ACP + H+ + NADH -> 14-methyl-hexa-decanoyl-ACP + NAD+  (cytosol)
   Genes: SEEH1563_RS26410

51. 10-methyl-trans-undec-2-enoyl-ACPNAD+ oxidoreductase (A-specific), EC 1.3.1.9
   10-methyl-trans-undec-2-enoyl-ACP + H+ + NADH -> 10-methyl-undecanoyl-ACP + NAD+  (cytosol)
   Genes: SEEH1563_RS26410

52. 10-methyl-undecanoyl-ACPmalonyl-[acyl-carrier-protein] C-acyltransferase (decarboxylating), EC 2.3.1.41
   10-methyl-undecanoyl-ACP + H+ + Malonyl-[acyl-carrier protein] -> 12-methyl-3-oxo-tridecanoyl-ACP + acyl carrier protein + CO2  (cytosol)
   Genes: SEEH1563_RS45965 and SEEH1563_RS45985

53. 12-methyl-3-oxo-tridecanoyl-ACPNADP+ oxidoreductase, EC 1.1.1.100
   12-methyl-3-oxo-tridecanoyl-ACP + H+ + NADPH <-> 12-methyl-3-hydroxy-tridecanoyl-ACP + NADP+  (cytosol)
   Genes: SEEH1563_RS45975 or SEEH1563_RS43055

54. 12-methyl-trans-tridec-2-enoyl-ACPNAD+ oxidoreductase (A-specific), EC 1.3.1.9
   12-methyl-trans-tridec-2-enoyl-ACP + H+ + NADH -> 12-methyl-tridecanoyl-ACP + NAD+  (cytosol)
   Genes: SEEH1563_RS26410

55. 12-methyl-tridecanoyl-ACPmalonyl-[acyl-carrier-protein] C-acyltransferase (decarboxylating), EC 2.3.1.41
   12-methyl-tridecanoyl-ACP + H+ + Malonyl-[acyl-carrier protein] -> 14-methyl-3-oxo-pentadecanoyl-ACP + acyl carrier protein + CO2  (cytosol)
   Genes: SEEH1563_RS45985 and SEEH1563_RS45965

56. 14-methyl-3-oxo-pentadecanoyl-ACPNADP+ oxidoreductase, EC 1.1.1.100
   14-methyl-3-oxo-pentadecanoyl-ACP + H+ + NADPH <-> 14-methyl-3-hydroxy-pentadecanoyl-ACP + NADP+  (cytosol)
   Genes: SEEH1563_RS45975 or SEEH1563_RS43055

57. 14-methyl-trans-pentadec-2-enoyl-ACPNAD+ oxidoreductase (A-specific), EC 1.3.1.9
   14-methyl-trans-pentadec-2-enoyl-ACP + H+ + NADH -> 14-methyl-pentadecanoyl-ACP + NAD+  (cytosol)
   Genes: SEEH1563_RS26410

58. 4-methyl-trans-pent-2-enoyl-ACPNAD+ oxidoreductase (A-specific), EC 1.3.1.9
   4-methyl-trans-pent-2-enoyl-ACP + H+ + NADH -> 4-methyl-pentanoyl-ACP + NAD+  (cytosol)
   Genes: SEEH1563_RS26410

59. 4-methyl-pentanoyl-ACPmalonyl-[acyl-carrier-protein] C-acyltransferase (decarboxylating), EC 2.3.1.41
   4-methyl-pentanoyl-ACP + H+ + Malonyl-[acyl-carrier protein] -> 6-methyl-3-oxo-heptanoyl-ACP + acyl carrier protein + CO2  (cytosol)
   Genes: SEEH1563_RS45965 and SEEH1563_RS45985

60. 6-methyl-3-oxo-heptanoyl-ACPNADP+ oxidoreductase, EC 1.1.1.100
   6-methyl-3-oxo-heptanoyl-ACP + H+ + NADPH <-> 6-methyl-3-hydroxy-heptanoyl-ACP + NADP+  (cytosol)
   Genes: SEEH1563_RS43055 or SEEH1563_RS45975

61. 6-methyl-trans-hept-2-enoyl-ACPNAD+ oxidoreductase (A-specific), EC 1.3.1.9
   6-methyl-trans-hept-2-enoyl-ACP + H+ + NADH -> 6-methyl-heptanoyl-ACP + NAD+  (cytosol)
   Genes: SEEH1563_RS26410

62. 6-methyl-heptanoyl-ACPmalonyl-[acyl-carrier-protein] C-acyltransferase (decarboxylating), EC 2.3.1.41
   6-methyl-heptanoyl-ACP + H+ + Malonyl-[acyl-carrier protein] -> 8-methyl-3-oxo-nonanoyl-ACP + acyl carrier protein + CO2  (cytosol)
   Genes: SEEH1563_RS45985 and SEEH1563_RS45965

63. 8-methyl-3-oxo-nonanoyl-ACPNADP+ oxidoreductase, EC 1.1.1.100
   8-methyl-3-oxo-nonanoyl-ACP + H+ + NADPH <-> 8-methyl-3-hydroxy-nonanoyl-ACP + NADP+  (cytosol)
   Genes: SEEH1563_RS45975 or SEEH1563_RS43055

64. 8-methyl-trans-non-2-enoyl-ACPNAD+ oxidoreductase (A-specific), EC 1.3.1.9
   8-methyl-trans-non-2-enoyl-ACP + H+ + NADH -> 8-methyl-nonanoyl-ACP + NAD+  (cytosol)
   Genes: SEEH1563_RS26410

65. 8-methyl-nonanoyl-ACPmalonyl-[acyl-carrier-protein] C-acyltransferase (decarboxylating), EC 2.3.1.41
   8-methyl-nonanoyl-ACP + H+ + Malonyl-[acyl-carrier protein] -> 10-methyl-3-oxo-undecanoyl-ACP + acyl carrier protein + CO2  (cytosol)
   Genes: SEEH1563_RS45965 and SEEH1563_RS45985

66. 10-methyl-3-oxo-undecanoyl-ACPNADP+ oxidoreductase, EC 1.1.1.100
   10-methyl-3-oxo-undecanoyl-ACP + H+ + NADPH <-> 10-methyl-3-hydroxy-undecanoyl-ACP + NADP+  (cytosol)
   Genes: SEEH1563_RS43055 or SEEH1563_RS45975

67. 3-hydroxyacyl-CoA dehydratase (3-hydroxyisobutyryl-CoA), EC 4.2.1.17
   2-Methylprop-2-enoyl-CoA + H2O -> (S)-3-Hydroxyisobutyryl-CoA  (cytosol)
   Genes: SEEH1563_RS31360 or SEEH1563_RS31710

68. 2-Methylprop-2-enoyl-CoA (2-Methylbut-2-enoyl-CoA), EC 4.2.1.17
   2-methylcrotonoyl-CoA(4-) + H2O <-> (2S,3S)-3-hydroxy-2-methylbutanoyl-CoA(4-)  (cytosol)
   Genes: SEEH1563_RS31360 or SEEH1563_RS31710

69. 3-hydroxyacyl-CoA dehydrogenase (2-Methylacetoacetyl-CoA), EC 1.1.1.35
   (2S,3S)-3-hydroxy-2-methylbutanoyl-CoA(4-) + NAD+ <-> 2-methylacetoacetyl-CoA(4-) + H+ + NADH  (cytosol)
   Genes: (unknown gene and (SEEH1563_RS31360 or SEEH1563_RS31710)) or (SEEH1563_RS31360 or SEEH1563_RS31710)

70. Fatty-Acid- Coenzyme A Ligase (Tetradecanoate), EC 6.2.1.3
   ATP + CoA + tetradecanoate (n-C14:0) -> AMP + Diphosphate + Tetradecanoyl-CoA (n-C14:0CoA)  (cytosol)
   Genes: WP_000758418.1 or SEEH1563_RS25835

71. C160 Fatty Acid Activation, EC 6.2.1.3
   ATP + CoA + Hexadecanoate (n-C16:0) -> AMP + Palmitoyl-CoA (n-C16:0CoA) + Diphosphate  (cytosol)
   Genes: SEEH1563_RS25835 or WP_000758418.1

72. Fatty-Acid- Coenzyme A Ligase (Hexadecenoate)
   ATP + CoA + Hexadecenoate (n-C16:1) <-> AMP + Hexadecenoyl-CoA (n-C16:1CoA) + Diphosphate  (cytosol)
   Genes: WP_000758418.1 or SEEH1563_RS25835

73. C180 Fatty Acid Activation, EC 6.2.1.3
   ATP + CoA + octadecanoate (n-C18:0) -> AMP + Diphosphate + Stearoyl-CoA (n-C18:0CoA)  (cytosol)
   Genes: WP_000758418.1 or SEEH1563_RS25835

74. C181 Fatty Acid Activation, EC 6.2.1.3
   ATP + CoA + octadecenoate (n-C18:1) -> AMP + Octadecenoyl-CoA (n-C18:1CoA) + Diphosphate  (cytosol)
   Genes: SEEH1563_RS25835 or WP_000758418.1

75. fatty-acid--CoA ligase (ANTEISO15), EC 6.2.1.3
   ATP + CoA + Fatty acid (Anteiso-C15:0) <-> fa4coa,Anteiso-C15:0 CoA Anteisopentadecanoyl-CoA + AMP + Diphosphate  (cytosol)
   Genes: SEEH1563_RS25835 or WP_000758418.1

76. fatty-acid--CoA ligase (ANTEISO17), EC 6.2.1.3
   ATP + CoA + Fatty acid (Anteiso-C17:0) <-> fa12coa,Anteiso-C17:0 CoA Anteisoheptadecanoyl-CoA + AMP + Diphosphate  (cytosol)
   Genes: WP_000758418.1 or SEEH1563_RS25835

77. fatty-acid--CoA ligase (ISO14), EC 6.2.1.3
   ATP + CoA + Fatty acid (Iso-C14:0) <-> AMP + fa1coa,Iso-C14:0 CoA Isotetradecanoyl-CoA + Diphosphate  (cytosol)
   Genes: SEEH1563_RS25835 or WP_000758418.1

78. fatty-acid--CoA ligase (ISO15), EC 6.2.1.3
   ATP + CoA + Fatty acid (Iso-C15:0) <-> AMP + fa3coa,Iso-C15:0 CoA Isopentadecanoyl-CoA + Diphosphate  (cytosol)
   Genes: WP_000758418.1 or SEEH1563_RS25835

79. fatty-acid--CoA ligase (ISO16), EC 6.2.1.3
   ATP + CoA + Fatty acid (iso-C16:0) <-> AMP + fa6coa,Iso-C16:0 CoA Isohexadecanoyl-CoA + Diphosphate  (cytosol)
   Genes: SEEH1563_RS25835 or WP_000758418.1

80. fatty-acid--CoA ligase (ISO17), EC 6.2.1.3
   ATP + CoA + Fatty acid (Iso-C17:0) <-> AMP + fa11coa, Iso-C17:0 CoA Isoheptadecanoyl-CoA + Diphosphate  (cytosol)
   Genes: SEEH1563_RS25835 or WP_000758418.1

81. 3-hydroxyacyl-CoA dehydrogenase (acetoacetyl-CoA), EC 1.1.1.35
   Acetoacetyl-CoA + H+ + NADH <-> (S)-3-hydroxybutanoyl-CoA(4-) + NAD+  (cytosol)
   Genes: (unknown gene and (SEEH1563_RS31360 or SEEH1563_RS31710)) or (SEEH1563_RS31710 or SEEH1563_RS31360)

82. 3-hydroxyacyl-CoA dehydratase (3-hydroxybutanoyl-CoA), EC 4.2.1.17
   (S)-3-hydroxybutanoyl-CoA(4-) <-> crotonoyl-CoA(4-) + H2O  (cytosol)
   Genes: SEEH1563_RS31360 or SEEH1563_RS31710

83. 3-hydroxyacyl-CoA dehydrogenase (3-oxohexanoyl-CoA), EC 1.1.1.35
   3-Oxohexanoyl-CoA + H+ + NADH <-> (S)-3-Hydroxyhexanoyl-CoA + NAD+  (cytosol)
   Genes: (unknown gene and (SEEH1563_RS31360 or SEEH1563_RS31710)) or (SEEH1563_RS31360 or SEEH1563_RS31710)

84. 3-hydroxyacyl-CoA dehydrogenase (3-oxooctanoyl-CoA), EC 1.1.1.35
   3-Oxooctanoyl-CoA + H+ + NADH <-> (S)-3-Hydroxyoctanoyl-CoA + NAD+  (cytosol)
   Genes: ((SEEH1563_RS31360 or SEEH1563_RS31710) and unknown gene) or (SEEH1563_RS31710 or SEEH1563_RS31360)

85. 3-hydroxyacyl-CoA dehydratase (3-hydroxyoctanoyl-CoA), EC 4.2.1.17
   (S)-3-Hydroxyoctanoyl-CoA <-> H2O + trans-Oct-2-enoyl-CoA  (cytosol)
   Genes: SEEH1563_RS31710 or SEEH1563_RS31360

86. 3-hydroxyacyl-CoA dehydrogenase (3-oxodecanoyl-CoA), EC 1.1.1.35
   3-Oxodecanoyl-CoA + H+ + NADH <-> (S)-3-Hydroxydecanoyl-CoA + NAD+  (cytosol)
   Genes: (unknown gene and (SEEH1563_RS31360 or SEEH1563_RS31710)) or (SEEH1563_RS31360 or SEEH1563_RS31710)

87. 3-hydroxyacyl-CoA dehydratase (3-hydroxydecanoyl-CoA), EC 4.2.1.17
   (S)-3-Hydroxydecanoyl-CoA <-> trans-Dec-2-enoyl-CoA + H2O  (cytosol)
   Genes: SEEH1563_RS31710 or SEEH1563_RS31360

88. 3-hydroxyacyl-CoA dehydrogenase (3-oxododecanoyl-CoA), EC 1.1.1.35
   3-Oxododecanoyl-CoA + H+ + NADH <-> (S)-3-Hydroxydodecanoyl-CoA + NAD+  (cytosol)
   Genes: ((SEEH1563_RS31710 or SEEH1563_RS31360) and unknown gene) or (SEEH1563_RS31360 or SEEH1563_RS31710)

89. 3-hydroxyacyl-CoA dehydratase (3-hydroxydodecanoyl-CoA), EC 4.2.1.17
   (S)-3-Hydroxydodecanoyl-CoA <-> trans-Dodec-2-enoyl-CoA + H2O  (cytosol)
   Genes: SEEH1563_RS31710 or SEEH1563_RS31360

90. 3-hydroxyacyl-CoA dehydrogenase (3-oxotetradecanoyl-CoA), EC 1.1.1.35
   3-Oxotetradecanoyl-CoA + H+ + NADH <-> (S)-3-Hydroxytetradecanoyl-CoA + NAD+  (cytosol)
   Genes: ((SEEH1563_RS31710 or SEEH1563_RS31360) and unknown gene) or (SEEH1563_RS31710 or SEEH1563_RS31360)

91. 3-hydroxyacyl-CoA dehydratase (3-hydroxytetradecanoyl-CoA), EC 4.2.1.17
   (S)-3-Hydroxytetradecanoyl-CoA <-> H2O + trans-Tetradec-2-enoyl-CoA  (cytosol)
   Genes: SEEH1563_RS31710 or SEEH1563_RS31360

92. 3-hydroxyacyl-CoA dehydrogenase (3-oxohexadecanoyl-CoA), EC 1.1.1.35
   3-oxopalmitoyl-CoA(4-) + H+ + NADH <-> (S)-3-Hydroxyhexadecanoyl-CoA + NAD+  (cytosol)
   Genes: (unknown gene and (SEEH1563_RS31710 or SEEH1563_RS31360)) or (SEEH1563_RS31710 or SEEH1563_RS31360)

93. 3-hydroxyacyl-CoA dehydratase (3-hydroxyhexadecanoyl-CoA), EC 4.2.1.17
   (S)-3-Hydroxyhexadecanoyl-CoA <-> H2O + trans-Hexadec-2-enoyl-CoA  (cytosol)
   Genes: SEEH1563_RS31360 or SEEH1563_RS31710

94. 3-hydroxyadipyl-CoA dehydrogenase (NADH), EC 1.1.1.35
   (3S)-3-Hydroxyadipyl-CoA + NAD+ -> H+ + NADH + 3-Oxoadipyl-CoA  (cytosol)
   Genes: ((SEEH1563_RS31360 or SEEH1563_RS31710) and unknown gene) or (SEEH1563_RS31360 or SEEH1563_RS31710)

95. beta-ketoacyl-ACP synthase, EC 2.3.1.41
   Acetyl-ACP + H+ + Malonyl-[acyl-carrier protein] -> acyl carrier protein + Acetoacetyl-ACP + CO2  (cytosol)
   Genes: (SEEH1563_RS45985 and SEEH1563_RS45965) or SEEH1563_RS31410

96. 3-oxoacyl-[acyl-carrier-protein] reductase (n-C4:0), EC 1.1.1.100
   Acetoacetyl-ACP + H+ + NADPH <-> (3R)-3-Hydroxyacyl-[acyl-carrier protein] + NADP+  (cytosol)
   Genes: SEEH1563_RS45975 or SEEH1563_RS43055

97. 3-hydroxyacyl-[acyl-carrier-protein] dehydratase (n-C4:0), EC 4.2.1.59
   (3R)-3-Hydroxyacyl-[acyl-carrier protein] -> But-2-enoyl-[acyl-carrier protein] + H2O  (cytosol)

98. enoyl-[acyl-carrier-protein] reductase (NADH) (n-C4:0), EC 1.3.1.9
   But-2-enoyl-[acyl-carrier protein] + H+ + NADH -> Butyryl-ACP (n-C4:0ACP) + NAD+  (cytosol)
   Genes: SEEH1563_RS26410

99. 3-oxoacyl-[acyl-carrier-protein] synthase (n-C6:0), EC 2.3.1.41
   Butyryl-ACP (n-C4:0ACP) + H+ + Malonyl-[acyl-carrier protein] -> 3-Oxohexanoyl-[acyl-carrier protein] + acyl carrier protein + CO2  (cytosol)
   Genes: (SEEH1563_RS45965 and SEEH1563_RS45985) or SEEH1563_RS31410

100. 3-oxoacyl-[acyl-carrier-protein] reductase (n-C6:0), EC 1.1.1.100
   3-Oxohexanoyl-[acyl-carrier protein] + H+ + NADPH <-> (R)-3-Hydroxyhexanoyl-[acyl-carrier protein] + NADP+  (cytosol)
   Genes: SEEH1563_RS45975 or SEEH1563_RS43055

101. 3-hydroxyacyl-[acyl-carrier-protein] dehydratase (n-C6:0), EC 4.2.1.59
   (R)-3-Hydroxyhexanoyl-[acyl-carrier protein] -> H2O + trans-Hex-2-enoyl-[acyl-carrier protein]  (cytosol)

102. enoyl-[acyl-carrier-protein] reductase (NADH) (n-C6:0), EC 1.3.1.9
   H+ + NADH + trans-Hex-2-enoyl-[acyl-carrier protein] -> Hexanoyl-ACP (n-C6:0ACP) + NAD+  (cytosol)
   Genes: SEEH1563_RS26410

103. 3-oxoacyl-[acyl-carrier-protein] synthase (n-C8:0), EC 2.3.1.41
   H+ + Hexanoyl-ACP (n-C6:0ACP) + Malonyl-[acyl-carrier protein] -> 3-Oxooctanoyl-[acyl-carrier protein] + acyl carrier protein + CO2  (cytosol)
   Genes: (SEEH1563_RS45965 and SEEH1563_RS45985) or SEEH1563_RS31410

104. 3-oxoacyl-[acyl-carrier-protein] reductase (n-C8:0), EC 1.1.1.100
   3-Oxooctanoyl-[acyl-carrier protein] + H+ + NADPH <-> (R)-3-Hydroxyoctanoyl-[acyl-carrier protein] + NADP+  (cytosol)
   Genes: SEEH1563_RS43055 or SEEH1563_RS45975

105. 3-hydroxyacyl-[acyl-carrier-protein] dehydratase (n-C8:0), EC 4.2.1.59
   (R)-3-Hydroxyoctanoyl-[acyl-carrier protein] -> H2O + trans-Oct-2-enoyl-[acyl-carrier protein]  (cytosol)

106. enoyl-[acyl-carrier-protein] reductase (NADH) (n-C8:0), EC 1.3.1.9
   H+ + NADH + trans-Oct-2-enoyl-[acyl-carrier protein] -> NAD+ + Octanoyl-ACP (n-C8:0ACP)  (cytosol)
   Genes: SEEH1563_RS26410

107. 3-oxoacyl-[acyl-carrier-protein] synthase (n-C10:0), EC 2.3.1.41
   H+ + Malonyl-[acyl-carrier protein] + Octanoyl-ACP (n-C8:0ACP) -> 3-Oxodecanoyl-[acyl-carrier protein] + acyl carrier protein + CO2  (cytosol)
   Genes: (SEEH1563_RS45985 and SEEH1563_RS45965) or SEEH1563_RS31410

108. 3-oxoacyl-[acyl-carrier-protein] reductase (n-C10:0), EC 1.1.1.100
   3-Oxodecanoyl-[acyl-carrier protein] + H+ + NADPH <-> (R)-3-Hydroxydecanoyl-[acyl-carrier protein] + NADP+  (cytosol)
   Genes: SEEH1563_RS45975 or SEEH1563_RS43055

109. 3-hydroxyacyl-[acyl-carrier-protein] dehydratase (n-C10:0), EC 4.2.1.59
   (R)-3-Hydroxydecanoyl-[acyl-carrier protein] -> H2O + trans-Dec-2-enoyl-[acyl-carrier protein]  (cytosol)

110. enoyl-[acyl-carrier-protein] reductase (NADH) (n-C10:0), EC 1.3.1.9
   H+ + NADH + trans-Dec-2-enoyl-[acyl-carrier protein] -> Decanoyl-ACP (n-C10:0ACP) + NAD+  (cytosol)
   Genes: SEEH1563_RS26410

111. 3-oxoacyl-[acyl-carrier-protein] synthase (n-C12:0), EC 2.3.1.41
   Decanoyl-ACP (n-C10:0ACP) + H+ + Malonyl-[acyl-carrier protein] -> 3-Oxododecanoyl-[acyl-carrier protein] + acyl carrier protein + CO2  (cytosol)
   Genes: (SEEH1563_RS45965 and SEEH1563_RS45985) or SEEH1563_RS31410

112. 3-oxoacyl-[acyl-carrier-protein] reductase (n-C12:0), EC 1.1.1.100
   3-Oxododecanoyl-[acyl-carrier protein] + H+ + NADPH <-> (R)-3-Hydroxydodecanoyl-[acyl-carrier protein] + NADP+  (cytosol)
   Genes: SEEH1563_RS43055 or SEEH1563_RS45975

113. 3-hydroxyacyl-[acyl-carrier-protein] dehydratase (n-C12:0), EC 4.2.1.59
   (R)-3-Hydroxydodecanoyl-[acyl-carrier protein] -> H2O + trans-Dodec-2-enoyl-[acyl-carrier protein]  (cytosol)

114. enoyl-[acyl-carrier-protein] reductase (NADH) (n-C12:0), EC 1.3.1.9
   H+ + NADH + trans-Dodec-2-enoyl-[acyl-carrier protein] -> Dodecanoyl-ACP (n-C12:0ACP) + NAD+  (cytosol)
   Genes: SEEH1563_RS26410

115. 3-oxoacyl-[acyl-carrier-protein] synthase (n-C14:0), EC 2.3.1.41
   Dodecanoyl-ACP (n-C12:0ACP) + H+ + Malonyl-[acyl-carrier protein] -> 3-Oxotetradecanoyl-[acyl-carrier protein] + acyl carrier protein + CO2  (cytosol)
   Genes: (SEEH1563_RS45985 and SEEH1563_RS45965) or SEEH1563_RS31410

116. 3-oxoacyl-[acyl-carrier-protein] reductase (n-C14:0), EC 1.1.1.100
   3-Oxotetradecanoyl-[acyl-carrier protein] + H+ + NADPH <-> (R)-3-Hydroxytetradecanoyl-[acyl-carrier protein] + NADP+  (cytosol)
   Genes: SEEH1563_RS43055 or SEEH1563_RS45975

117. 3-hydroxyacyl-[acyl-carrier-protein] dehydratase (n-C14:0), EC 4.2.1.59
   (R)-3-Hydroxytetradecanoyl-[acyl-carrier protein] -> H2O + trans-Tetradec-2-enoyl-[acyl-carrier protein]  (cytosol)

118. enoyl-[acyl-carrier-protein] reductase (NADH) (n-C14:0), EC 1.3.1.9
   H+ + NADH + trans-Tetradec-2-enoyl-[acyl-carrier protein] -> Myristoyl-ACP (n-C14:0ACP) + NAD+  (cytosol)
   Genes: SEEH1563_RS26410

119. 3-oxoacyl-[acyl-carrier-protein] synthase (n-C16:0), EC 2.3.1.41
   H+ + Malonyl-[acyl-carrier protein] + Myristoyl-ACP (n-C14:0ACP) -> 3-Oxohexadecanoyl-[acyl-carrier protein] + acyl carrier protein + CO2  (cytosol)
   Genes: (SEEH1563_RS45985 and SEEH1563_RS45965) or SEEH1563_RS31410

120. 3-oxoacyl-[acyl-carrier-protein] reductase (n-C16:0), EC 1.1.1.100
   3-Oxohexadecanoyl-[acyl-carrier protein] + H+ + NADPH <-> R-3-hydroxypalmitoyl-[acyl-carrier protein] + NADP+  (cytosol)
   Genes: SEEH1563_RS43055 or SEEH1563_RS45975

121. 3-hydroxyacyl-[acyl-carrier-protein] dehydratase (n-C16:0), EC 4.2.1.59
   R-3-hydroxypalmitoyl-[acyl-carrier protein] -> H2O + trans-Hexadec-2-enoyl-[acyl-carrier protein]  (cytosol)

122. enoyl-[acyl-carrier-protein] reductase (NADH) (n-C16:0), EC 1.3.1.9
   H+ + NADH + trans-Hexadec-2-enoyl-[acyl-carrier protein] -> NAD+ + Palmitoyl-ACP (n-C16:0ACP)  (cytosol)
   Genes: SEEH1563_RS26410

123. 3-oxoacyl-[acyl-carrier-protein] synthase (n-C18:0), EC 2.3.1.41
   H+ + Malonyl-[acyl-carrier protein] + Palmitoyl-ACP (n-C16:0ACP) -> 3-Oxooctadecanoyl-[acyl-carrier protein] + acyl carrier protein + CO2  (cytosol)
   Genes: SEEH1563_RS45985 and SEEH1563_RS45965

124. 3-oxoacyl-[acyl-carrier-protein] reductase (n-C18:0), EC 1.1.1.100
   3-Oxooctadecanoyl-[acyl-carrier protein] + H+ + NADPH <-> (R)-3-Hydroxyoctadecanoyl-[acyl-carrier protein] + NADP+  (cytosol)
   Genes: SEEH1563_RS45975 or SEEH1563_RS43055

125. 3-hydroxyacyl-[acyl-carrier-protein] dehydratase (n-C18:0), EC 4.2.1.59
   (R)-3-Hydroxyoctadecanoyl-[acyl-carrier protein] -> H2O + trans-octadec-2-enoyl-[acyl-carrier protein]  (cytosol)

126. enoyl-[acyl-carrier-protein] reductase (NADH) (n-C18:0), EC 1.3.1.9
   H+ + NADH + trans-octadec-2-enoyl-[acyl-carrier protein] -> NAD+ + Octadecanoyl-ACP (n-C18:0ACP)  (cytosol)
   Genes: SEEH1563_RS26410

127. Palmitoyl Coenzyme A Hydrolase
   docosanoylcoa + H2O <-> CoA + Behenic acid + H+  (cytosol)
   Genes: WP_000425488.1 or SEEH1563_RS46495

128. Palmitoyl Coenzyme A Hydrolase, EC 3.1.2.2
   H2O + tetracosanoyl-CoA (n-C24:0CoA) <-> CoA + H+ + lignocerate  (cytosol)
   Genes: WP_000425488.1 or SEEH1563_RS46495

129. RE3237
   H2O + nervonyl coenzyme A <-> CoA + H+ + nervonate  (cytosol)
   Genes: SEEH1563_RS46495 or WP_000425488.1

130. RE3238
   11-cis-eicosenoyl-CoA + H2O <-> Eicosenoic acid + CoA + H+  (cytosol)
   Genes: WP_000425488.1 or SEEH1563_RS46495

131. RE3239
   cis-13-docosenoyl-CoA + H2O <-> CoA + docosenoic acid (C22:1) + H+  (cytosol)
   Genes: SEEH1563_RS46495 or WP_000425488.1

Subsystem: Fatty acid synthesis